Thiamine metabolism in Burkholderia sp. KJ006
Subsystem of Path2Models BMID000000142084, a genome-scale metabolic model of Burkholderia sp. KJ006. It holds 9 reactions and 11 genes.
The model assigns no subsystems; reactions are grouped by the KEGG pathway of their KEGG reaction, so a group may be only a fragment of its pathway. Arrows are two-way because the pipeline did not curate directions.

- 2-iminoacetate <=> glycine in the intracellular. glycine oxidase (EC 1.4.3.19), encoded by MYA_0329. KEGG R07463.
- L-cysteine zwitterion + [Enzyme]-cysteine <=> L-alanine zwitterion + [Enzyme]-S-sulfanylcysteine in the intracellular. L-cysteine:[ThiI] sulfurtransferase (EC 2.8.1.7), encoded by MYA_1909 or MYA_3618 or MYA_5497 or MYA_5571. KEGG R07460.
- 2-Methyl-4-amino-5-hydroxymethylpyrimidine diphosphate + ADP <=> ATP + 4-amino-2-methyl-5-phosphonatomethylpyrimidine(2-) in the intracellular. ATP:4-amino-2-methyl-5-phosphomethylpyrimidine phosphotransferase (EC 2.7.4.7), encoded by MYA_0752 or MYA_1826. KEGG R04509.
- H(+) + ADP + 4-amino-2-methyl-5-phosphonatomethylpyrimidine(2-) <=> ATP + 4-amino-5-hydroxymethyl-2-methylpyrimidine in the intracellular. ATP:4-amino-5-hydroxymethyl-2-methylpyrimidine 5-phosphotransferase (EC 2.7.1.49), encoded by MYA_0752 or MYA_1826. KEGG R03471.
- 4-amino-5-hydroxymethyl-2-methylpyrimidine <=> 5-amino-1-(5-phosphonato-D-ribosyl)imidazol-3-ium in the intracellular. R03472, encoded by MYA_1109. KEGG R03472.
- H(+) + 2-Methyl-4-amino-5-hydroxymethylpyrimidine diphosphate + 4-methyl-5-(2-phosphonatooxyethyl)thiazole(2-) <=> diphosphate(3-) + thiamine(1+) monophosphate(2-) in the intracellular. 2-methyl-4-amino-5-hydroxymethylpyrimidine-diphosphate:4-methyl-5-(2-phosphoethyl)-thiazole 2-methyl-4-aminopyridine-5-methenyltransferase (EC 2.5.1.3), encoded by MYA_3932. KEGG R03223.
- ATP + thiamine(1+) monophosphate(2-) <=> ADP + Thiamine diphosphate in the intracellular. ATP:thiamin-phosphate phosphotransferase (EC 2.7.4.16), encoded by MYA_0545. KEGG R00617.
- H2O + Thiamine diphosphate <=> H(+) + thiamine(1+) monophosphate(2-) + phosphate in the intracellular. Thiamin diphosphate phosphohydrolase (EC 3.6.1.15), encoded by MYA_0545. KEGG R00615.
- H(+) + pyruvate + D-glyceraldehyde 3-phosphate <=> CO(2) + 1-deoxy-D-xylulose 5-phosphate(2-) in the intracellular. 1-Deoxy-D-xylulose-5-phosphate pyruvate-lyase (carboxylating) (EC 2.2.1.7), encoded by MYA_4007. KEGG R05636.

Genes: MYA_0545, MYA_0329, MYA_1909, MYA_3618, MYA_5497, MYA_5571, MYA_1109, MYA_0752, MYA_1826, MYA_3932, MYA_4007